Organism: Bos taurus
Category: Metabolite Pathway / Metabolic
Propagated by homology from SMP0016025

Summary:
A triglyceride (TG, triacylglycerol, TAG, or triacylglyceride) is an ester derived from glycerol and three fatty acids. Triglycerides are the main constituents of body fat in humans and other animals, as well as vegetable fat. They are also present in the blood to enable the bidirectional transference of adipose fat and blood glucose from the liver, and are a major component of human skin oils. (Wikipedia) De novo biosynthesis of triglycerides is also known as the phosphatidic acid pathway, and it is mainly associated with the liver and adipose tissue. All membrane-localized enzymes are coloured dark green in the image. First, dihydroxyacetone phosphate (or glycerone phosphate) from glycolysis is used by the cytosolic enzyme glycerol-3-phosphate dehydrogenase [NAD(+)] to synthesize sn-glycerol 3-phosphate. Second, the mitochondrial outer membrane enzyme glycerol-3-phosphate acyltransferase esterifies an acyl-group to the sn-1 position of sn-glycerol 3-phosphate to form 1-acyl-sn-glycerol 3-phosphate (lysophosphatidic acid or LPA). The next three steps are localized to the endoplasmic reticulum membrane. The enzyme 1-acyl-sn-glycerol-3-phosphate acyltransferase converts LPA into phosphatidic acid (1,2-diacyl-sn-glycerol 3-phosphate) by esterifying an acyl-group to the sn-2 position of the glycerol backbone. Next, magnesium-dependent phosphatidate phosphatase catalyzes the conversion of phosphatidic acid into diacylglycerol. Last, the enzyme diacylglycerol O-acyltransferase synthesizes triacylglycerol from diacylglycerol and a fatty acyl-CoA.

Reactions among these elements:
1. Dihydroxyacetone phosphate + NADH => Glycerol 3-phosphate + NAD; catalyst: Glycerol-3-phosphate dehydrogenase [NAD(+)], cytoplasmic (GPD1)
2. LysoPA(16:0/0:0) + Tetradecanoyl-CoA  => Coenzyme A + PA(16:0/14:0); catalyst: 1-Acyl-sn-glycerol-3-phosphate acyltransferase
3. PA(16:0/14:0) + Water => DG(16:0/14:0/0:0) + Phosphate; catalyst: Phosphatidate phosphatase
4. DG(16:0/14:0/0:0) + Stearoyl-CoA => TG(16:0/14:0/18:0)[iso6] + Coenzyme A; catalyst: Diacylglycerol O-acyltransferase

Proteins:
Glycerol-3-phosphate dehydrogenase [NAD(+)], cytoplasmic (GPD1, Q5EA88)

Metabolites:
Coenzyme A; DG(16:0/14:0/0:0); Dihydroxyacetone phosphate; Glycerol 3-phosphate; Hydrogen Ion; LysoPA(16:0/0:0); NAD; NADH; PA(16:0/14:0); Phosphate; Stearoyl-CoA; Tetradecanoyl-CoA ; TG(16:0/14:0/18:0)[iso6]; Water

References:
PMID 16305752, PMID 16276094, PMID 11860120, PMID 19393038, PMID 11827942, PMID 12077321

Pathway: De Novo Triacylglycerol Biosynthesis TG(16:0/14:0/18:0) (SMP0150943)